One subsystem of AGORA2 Yersinia pseudotuberculosis B 6863, a genome-scale metabolic model of Yersinia pseudotuberculosis B 6863, version 2.01: 16 reactions and 27 genes.

1. 5-Hydroxy-L-Tryptophan Decarboxy-Lyase, EC 4.1.1.28
   5-hydroxy-L-tryptophan + H+ → CO2 + Serotonin  (cytosol)
   Genes: QZ04_RS05790 or ppc

2. 5-Hydroxykynurenamine Decarboxy-Lyase, EC 4.1.1.28
   5-hydroxykynurenine + H+ → 5-Hydroxykynurenamine + CO2  (cytosol)
   Genes: ppc or QZ04_RS05790

3. Acetyl Coenzyme A C-Acetyltransferase, EC 2.3.1.9
   2 Acetyl-CoA ⇌ Acetoacetyl-CoA + CoA  (cytosol)
   Genes: (fadI or QZ04_RS06375 or QZ04_RS02975) or (QZ04_RS02975 or QZ04_RS06375)

4. anthranilate synthase, EC 4.1.3.27
   chorismate + L-glutamine → anthranilate + L-glutamate + H+ + Pyruvate  (cytosol)
   Genes: 1286086.3.1566_1.peg or 1286086.3.3745_2.peg or 1286086.3.3746_1.peg

5. anthranilate phosphoribosyltransferase, EC 2.4.2.18
   anthranilate + 5-Phospho-alpha-D-ribose 1-diphosphate → Diphosphate + N-(5-Phospho-D-ribosyl)anthranilate  (cytosol)
   Genes: 1286086.3.3744_5.peg

6. phosphoribosylanthranilate isomerase, EC 5.3.1.24
   N-(5-Phospho-D-ribosyl)anthranilate ⇌ 1-(2-Carboxyphenylamino)-1-deoxy-D-ribulose 5-phosphate  (cytosol)
   Genes: 1286086.3.3743_9_6.peg

7. indole-3-glycerol-phosphate synthase, EC 4.1.1.48
   1-(2-Carboxyphenylamino)-1-deoxy-D-ribulose 5-phosphate + H+ → C-(3-Indolyl)-glycerol 3-phosphate + CO2 + H2O  (cytosol)
   Genes: 1286086.3.3743_9_6.peg

8. tryptophan synthase (indoleglycerol phosphate), EC 4.2.1.20
   C-(3-Indolyl)-glycerol 3-phosphate + L-serine → Glyceraldehyde 3-phosphate + H2O + L-tryptophan  (cytosol)
   Genes: 1286086.3.3741_10.peg or 1286086.3.3742_11.peg

9. (1S,2R)-1-C-(indol-3-yl)glycerol 3-phosphate, EC 4.2.1.20
   C-(3-Indolyl)-glycerol 3-phosphate ⇌ Glyceraldehyde 3-phosphate + Indole  (cytosol)
   Genes: (QZ04_RS17560 and QZ04_RS17565) or (QZ04_RS02995 or hemB)

10. tryptophan synthase (indole), EC 4.2.1.122, 4.2.1.20
   Indole + L-serine → H2O + L-tryptophan  (cytosol)
   Genes: (QZ04_RS17560 and QZ04_RS17565) or (hemB or QZ04_RS02995)

11. L-Tryptophan Decarboxy-Lyase, EC 4.1.1.28
   H+ + L-tryptophan → CO2 + Tryptamine  (cytosol)
   Genes: QZ04_RS17480 or (ppc or QZ04_RS05790)

12. anthranilate synthase 2, EC 4.1.3.27
   chorismate + Ammonium → anthranilate + H2O + H+ + Pyruvate  (cytosol)
   Genes: QZ04_RS17580 and (QZ04_RS07325 or QZ04_RS17585)

13. 5-(2-Formylethyl)-4,6-dihydroxypicolinate: NADP+ Oxidoreductase
   5-(beta-Formylethyl)-4,6-dihydroxypicolinate + H2O + NADP+ ⇌ 5-(beta-Carboxyethyl)-4,6-dihydroxypicolinate + 2 H+ + NADPH  (cytosol)
   Genes: WP_038824313.1 or QZ04_RS07955 or asd

14. 5-(2-Formylethyl)-4,6-dihydroxypicolinate: NAD+ Oxidoreductase
   5-(beta-Formylethyl)-4,6-dihydroxypicolinate + H2O + NAD+ ⇌ 5-(beta-Carboxyethyl)-4,6-dihydroxypicolinate + 2 H+ + NADH  (cytosol)
   Genes: asd or QZ04_RS07955 or WP_038824313.1

15. Catalase, EC 1.11.1.6
   2 3-hydroxyanthranilate + 4 O2 → Cinnavalininate + 2 Hydrogen peroxide + 4 H+ + 2 superoxide  (cytosol)
   Genes: QZ04_RS07820 or WP_002228030.1 or QZ04_RS15105

16. Picolinic Acid Decarboxylase, EC 4.1.1.45
   cis,cis-2-amino-3-(3-oxoprop-1-enyl)but-2-enedioate + H+ → 2-aminomuconate 6-semialdehyde(1-) + CO2  (cytosol)
   Genes: WP_038824522.1

Subsystem: Tryptophan metabolism